A KEGG organism pathway
Organism: Cupriavidus necator NH9 (Prokaryotes > Bacteria > Betaproteobacteria > Cupriavidus)
Derived from the reference map by orthology, which does not show that the pathway is active here.

## Genes
- BJN34_06055: endonuclease III [K10773; EC 3.2.2.-, 4.2.99.18]
- BJN34_17795: uracil-DNA glycosylase [K03648; EC 3.2.2.27]
- BJN34_02350: A/G-specific adenine glycosylase [K03575; EC 3.2.2.31]
- BJN34_02340: DNA-formamidopyrimidine glycosylase [K10563; EC 3.2.2.23, 4.2.99.18]
- BJN34_06410: Fe-S cluster assembly protein HesB [K01247; EC 3.2.2.21]
- BJN34_35055: DNA-3-methyladenine glycosylase 2 family protein [K13529; EC 3.2.2.21]
- BJN34_19000: 3-methyladenine DNA glycosylase [K01246; EC 3.2.2.20]
- BJN34_10755: uracil-DNA glycosylase [K21929; EC 3.2.2.27]
- BJN34_01025: exodeoxyribonuclease III [K01142; EC 3.1.11.2]
- BJN34_06975: exodeoxyribonuclease III [K01142; EC 3.1.11.2]
- BJN34_14765: DNA polymerase I [K02335; EC 2.7.7.7]
- BJN34_06175: single-stranded-DNA-specific exonuclease RecJ [K07462; EC 3.1.-.-]
- ligA (BJN34_10515): DNA ligase (NAD(+)) LigA [K01972; EC 6.5.1.2]

Name of this pathway: Base excision repair - Cupriavidus necator NH9
KEGG pathway cuh03410
Class: Genetic Information Processing > Replication and repair
